Cardiolipin Biosynthesis CL(20:4(5Z,8Z,11Z,14Z)/20:2(11Z,14Z)/22:5(7Z,10Z,13Z,16Z,19Z)/14:0) (SMP0713303)

Organism: Rattus norvegicus
Category: Metabolite Pathway / Metabolic

Summary:
Cardiolipin (CL) is an important component of the inner mitochondrial membrane where it constitutes about 20% of the total lipid composition. It is essential for the optimal function of numerous enzymes that are involved in mitochondrial energy metabolism (Wikipedia). Cardiolipin biosynthesis occurs mainly in the mitochondria, but there also exists an alternative synthesis route for CDP-diacylglycerol that takes place in the endoplasmic reticulum. This second route may supplement this pathway. All membrane-localized enzymes are coloured dark green in the image. First, dihydroxyacetone phosphate (or glycerone phosphate) from glycolysis is used by the cytosolic enzyme glycerol-3-phosphate dehydrogenase [NAD(+)] to synthesize sn-glycerol 3-phosphate. Second, the mitochondrial outer membrane enzyme glycerol-3-phosphate acyltransferase esterifies an acyl-group to the sn-1 position of sn-glycerol 3-phosphate to form 1-acyl-sn-glycerol 3-phosphate (lysophosphatidic acid or LPA). Third, the enzyme 1-acyl-sn-glycerol-3-phosphate acyltransferase converts LPA into phosphatidic acid (PA or 1,2-diacyl-sn-glycerol 3-phosphate) by esterifying an acyl-group to the sn-2 position of the glycerol backbone. PA is then transferred to the inner mitochondrial membrane to continue cardiolipin synthesis. Fourth, magnesium-dependent phosphatidate cytidylyltransferase catalyzes the conversion of PA into CDP-diacylglycerol. Fifth, CDP-diacylglycerol--glycerol-3-phosphate 3-phosphatidyltransferase synthesizes phosphatidylglycerophosphate (PGP). Sixth, phosphatidylglycerophosphatase and protein-tyrosine phosphatase dephosphorylates PGP to form phosphatidylglycerol (PG). Last, cardiolipin synthase catalyzes the synthesis of cardiolipin by transferring a phosphatidyl group from a second CDP-diacylglycerol to PG. It requires a divalent metal cation cofactor.

References:
PMID 15057822, PMID 22673903, PMID 15489334, PMID 15632090